glycine biosynthesis II in Ectocarpus
Subsystem of 16bestgem Ectocarpus sp6 SP, a genome-scale metabolic model of Ectocarpus. It holds 3 reactions and 14 genes.

1. P-protein (GCVP-RXN)
   glycine + a [glycine-cleavage complex H protein] N6-[(R)-lipoyl]-L-lysine + H+ <=> a [glycine-cleavage complex H protein] N6-aminomethyldihydrolipoyl-L-lysine + CO2  (cytosol)
   Genes: (Ecto_sp6_S_contig105_988_1) or (Ecto_sp6_S_contig31_9497_1) or (Ecto_sp6_S_contig3_9134_1) or (Ecto_sp6_S_contig61_15001_1) or (Ecto_sp6_S_contig2_5721_1)

2. S-aminomethyldihydrolipoylprotein:(6S)-tetrahydrofolate aminomethyltransferase (ammonia-forming) (GCVT-RXN)
   a [glycine-cleavage complex H protein] N6-aminomethyldihydrolipoyl-L-lysine + a tetrahydrofolate <=> a [glycine-cleavage complex H protein] N6-dihydrolipoyl-L-lysine + a 5,10-methylenetetrahydrofolate + ammonium  (cytosol)
   Genes: (Ecto_sp6_S_contig15_4101_1) or (Ecto_sp6_S_contig23_7099_1) or (Ecto_sp6_S_contig43_12249_1) or (Ecto_sp6_S_contig20_6211_1)

3. RXN-8629
   a [glycine-cleavage complex H protein] N6-dihydrolipoyl-L-lysine + NAD+ <=> a [glycine-cleavage complex H protein] N6-[(R)-lipoyl]-L-lysine + NADH + H+  (cytosol)
   Genes: (Ecto_sp6_S_contig3_9134_1) or (Ecto_sp6_S_contig50_13423_1 and Ecto_sp6_S_contig336_10076_1) or (Ecto_sp6_S_contig405_11847_1 and Ecto_sp6_S_contig417_12016_1) or (Ecto_sp6_S_contig42_12044_1)